Pathway: Biosynthesis of nucleotide sugars - Mycolicibacterium aichiense
KEGG pathway maic01250
Organism: Mycolicibacterium aichiense (Prokaryotes > Bacteria > Actinomycetota > Mycolicibacterium)
Projected from a reference pathway through KEGG orthologs, so not all of it need apply to this organism.
Class: Pathway map

## UDP-MurNAc biosynthesis, Fru-6P => UDP-MurNAc (module M00995, complete in this genome)
Step 1: D-Fructose 6-phosphate => D-Glucosamine 6-phosphate. L-Glutamine + D-Fructose 6-phosphate <=> L-Glutamate + D-Glucosamine 6-phosphate (R00768, EC 2.6.1.16). Catalysed by glutamine---fructose-6-phosphate transaminase (isomerizing): glmS (MAIC_11000).
Step 2: D-Glucosamine 6-phosphate => alpha-D-Glucosamine 1-phosphate. alpha-D-Glucosamine 1-phosphate <=> D-Glucosamine 6-phosphate (R02060, EC 5.4.2.10). Catalysed by phosphoglucosamine mutase: glmM (MAIC_10950).
Step 3: alpha-D-Glucosamine 1-phosphate => N-Acetyl-alpha-D-glucosamine 1-phosphate. Acetyl-CoA + alpha-D-Glucosamine 1-phosphate <=> CoA + N-Acetyl-alpha-D-glucosamine 1-phosphate (R05332, EC 2.3.1.157). Catalysed by bifunctional UDP-N-acetylglucosamine pyrophosphorylase / glucosamine-1-phosphate N-acetyltransferase: glmU (MAIC_10410).
Step 4: N-Acetyl-alpha-D-glucosamine 1-phosphate => UDP-N-acetyl-alpha-D-glucosamine. UTP + N-Acetyl-alpha-D-glucosamine 1-phosphate <=> Diphosphate + UDP-N-acetyl-alpha-D-glucosamine (R00416, EC 2.7.7.23). Catalysed by bifunctional UDP-N-acetylglucosamine pyrophosphorylase / glucosamine-1-phosphate N-acetyltransferase: glmU.
Step 5: UDP-N-acetyl-alpha-D-glucosamine => UDP-N-acetyl-3-(1-carboxyvinyl)-D-glucosamine. Phosphoenolpyruvate + UDP-N-acetyl-alpha-D-glucosamine <=> UDP-N-acetyl-3-(1-carboxyvinyl)-D-glucosamine + Orthophosphate (R00660, EC 2.5.1.7). Catalysed by UDP-N-acetylglucosamine 1-carboxyvinyltransferase: murA (MAIC_39280).
Step 6: UDP-N-acetyl-3-(1-carboxyvinyl)-D-glucosamine => UDP-N-acetylmuramate. UDP-N-acetylmuramate + NAD+ <=> UDP-N-acetyl-3-(1-carboxyvinyl)-D-glucosamine + NADH + H+ (R03191, EC 1.3.1.98). Catalysed by UDP-N-acetylmuramate dehydrogenase: murB (MAIC_48930). Alternatively: UDP-N-acetylmuramate + NADP+ <=> UDP-N-acetyl-3-(1-carboxyvinyl)-D-glucosamine + NADPH + H+ (R03192, EC 1.3.1.98). Catalysed by UDP-N-acetylmuramate dehydrogenase: murB.

## UDP-Glc biosynthesis, Glc => UDP-Glc (module M00549, complete in this genome)
Step 1: alpha-D-Glucose => alpha-D-Glucose 6-phosphate. ATP + alpha-D-Glucose <=> ADP + alpha-D-Glucose 6-phosphate (R01786, EC 2.7.1.2). Catalysed by glucokinase: MAIC_46230. Alternatively: Polyphosphate + alpha-D-Glucose <=> Polyphosphate + alpha-D-Glucose 6-phosphate (R02189, EC 2.7.1.63). Catalysed by polyphosphate glucokinase: MAIC_20760.
Step 2: alpha-D-Glucose 6-phosphate => D-Glucose 1-phosphate. D-Glucose 1-phosphate <=> alpha-D-Glucose 6-phosphate (R00959, EC 5.4.2.2). Catalysed by phosphoglucomutase: pgm (MAIC_15960).
Step 3: D-Glucose 1-phosphate => UDP-glucose. UTP + D-Glucose 1-phosphate <=> Diphosphate + UDP-glucose (R00289, EC 2.7.7.9). Catalysed by UTP--glucose-1-phosphate uridylyltransferase: galU (MAIC_09750).

## dTDP-L-Rha biosynthesis, Glc-1P => dTDP-L-Rha (module M00793, complete in this genome)
Step 1: D-Glucose 1-phosphate => dTDP-glucose. dTTP + D-Glucose 1-phosphate <=> Diphosphate + dTDP-glucose (R02328, EC 2.7.7.24). Catalysed by glucose-1-phosphate thymidylyltransferase: MAIC_40030, rmlA (MAIC_51550).
Step 2: dTDP-glucose => dTDP-4-oxo-6-deoxy-D-glucose. dTDP-glucose <=> dTDP-4-oxo-6-deoxy-D-glucose + H2O (R06513, EC 4.2.1.46). Catalysed by dTDP-glucose 4,6-dehydratase: rmlB (MAIC_10600), rmlB1 (MAIC_40020).
Step 3: dTDP-4-oxo-6-deoxy-D-glucose <=> dTDP-4-dehydro-beta-L-rhamnose (R06514, EC 5.1.3.13). Catalysed by dTDP-4-dehydrorhamnose 3,5-epimerase/reductase: MAIC_40010.
Step 4: dTDP-4-dehydro-beta-L-rhamnose => dTDP-L-rhamnose. dTDP-L-rhamnose + NADP+ <=> dTDP-4-dehydro-beta-L-rhamnose + NADPH + H+ (R02777, EC 1.1.1.133). Catalysed by dTDP-4-dehydrorhamnose reductase: rmlD (MAIC_12990); dTDP-4-dehydrorhamnose 3,5-epimerase/reductase: MAIC_40010.

## GDP-Man biosynthesis, Fru-6P => GDP-Man (module M01000, complete in this genome)
Step 1: D-Fructose 6-phosphate <=> D-Mannose 6-phosphate. D-Mannose 6-phosphate <=> D-Fructose 6-phosphate (R00772, EC 5.3.1.8). Catalysed by mannose-6-phosphate isomerase: manA (MAIC_13100); mannose-6-phosphate isomerase: MAIC_46480.
Step 2: D-Mannose 6-phosphate <=> D-Mannose 1-phosphate (R01818, EC 5.4.2.8). Catalysed by phosphomannomutase: pmmB (MAIC_12440), manB_2 (MAIC_13080).
Step 3: D-Mannose 1-phosphate => GDP-mannose. GTP + D-Mannose 1-phosphate <=> Diphosphate + GDP-mannose (R00885, EC 2.7.7.13). Catalysed by mannose-1-phosphate guanylyltransferase: manB_1 (MAIC_13010).

## GDP-D-Rha biosynthesis, GDP-Man => GDP-D-Rha (module M01018, complete in this genome)
Step 1: GDP-mannose => GDP-4-dehydro-6-deoxy-D-mannose. GDP-mannose <=> GDP-4-dehydro-6-deoxy-D-mannose + H2O (R00888, EC 4.2.1.47). Catalysed by GDPmannose 4,6-dehydratase: gmd (MAIC_46410).
Step 2: GDP-4-dehydro-6-deoxy-D-mannose => GDP-6-deoxy-D-mannose. GDP-6-deoxy-D-mannose + NAD+ <=> GDP-4-dehydro-6-deoxy-D-mannose + NADH + H+ (R03397, EC 1.1.1.281). Catalysed by GDP-4-dehydro-6-deoxy-D-mannose reductase: rmd (MAIC_46420). Alternatively: GDP-6-deoxy-D-mannose + NADP+ <=> GDP-4-dehydro-6-deoxy-D-mannose + NADPH + H+ (R03399, EC 1.1.1.281). Catalysed by GDP-4-dehydro-6-deoxy-D-mannose reductase: rmd.

## UDP-GlcA/GalA biosynthesis, UDP-Glc => UDP-GlcA => UDP-GalA (module M00999, complete in this genome)
Step 1: UDP-glucose => UDP-glucuronate. UDP-glucose + H2O + 2 NAD+ <=> UDP-glucuronate + 2 NADH + 2 H+ (R00286, EC 1.1.1.22). Catalysed by UDPglucose 6-dehydrogenase: MAIC_46540, MAIC_51580.
Step 2: UDP-glucuronate <=> UDP-D-galacturonate (R01385, EC 5.1.3.6). Catalysed by UDP-glucuronate 4-epimerase: MAIC_45110.

## UDP-Galf biosynthesis, UDP-Glc => UDP-Galf (module M01004, complete in this genome)
Step 1: UDP-glucose <=> UDP-alpha-D-galactose (R00291, EC 5.1.3.2). Catalysed by UDP-glucose 4-epimerase: galE1 (MAIC_04380), galE_1 (MAIC_12500), MAIC_48750.
Step 2: UDP-alpha-D-galactose <=> UDP-alpha-D-galactofuranose (R00505, EC 5.4.99.9). Catalysed by UDP-galactopyranose mutase: glf (MAIC_02040).

## ADP-LDmanHep biosynthesis, sedoheptulose-7P => ADP-LDmanHep (module M00064, partly present)
Step 1: Sedoheptulose 7-phosphate => D-glycero-beta-D-manno-Heptose 7-phosphate. Reaction R05645. No gene is listed for this step.
Step 2: D-glycero-beta-D-manno-Heptose 7-phosphate => D-glycero-beta-D-manno-Heptose 1,7-bisphosphate. ATP + D-glycero-beta-D-manno-Heptose 7-phosphate <=> ADP + D-glycero-beta-D-manno-Heptose 1,7-bisphosphate (R05646, EC 2.7.1.167). Catalysed by D-beta-D-heptose 7-phosphate kinase / D-beta-D-heptose 1-phosphate adenosyltransferase: hldE (MAIC_46500).
Step 3: D-glycero-beta-D-manno-Heptose 1,7-bisphosphate => D-glycero-beta-D-manno-Heptose 1-phosphate. D-glycero-beta-D-manno-Heptose 1,7-bisphosphate + H2O <=> D-glycero-beta-D-manno-Heptose 1-phosphate + Orthophosphate (R05647, EC 3.1.3.82). Catalysed by D-glycero-D-manno-heptose 1,7-bisphosphate phosphatase: MAIC_46470.
Step 4: D-glycero-beta-D-manno-Heptose 1-phosphate => ADP-D-glycero-beta-D-manno-heptose. ATP + D-glycero-beta-D-manno-Heptose 1-phosphate <=> Diphosphate + ADP-D-glycero-beta-D-manno-heptose (R05644, EC 2.7.7.70). Catalysed by D-beta-D-heptose 7-phosphate kinase / D-beta-D-heptose 1-phosphate adenosyltransferase: hldE.
Step 5: ADP-D-glycero-beta-D-manno-heptose <=> ADP-L-glycero-beta-D-manno-heptose (R05176, EC 5.1.3.20). Catalysed by ADP-L-glycero-D-manno-heptose 6-epimerase: hldD (MAIC_46490).

## Further reactions
  D-glycero-alpha-D-manno-Heptose 1,7-bisphosphate => D-glycero-alpha-D-manno-Heptose 1-phosphate. D-glycero-alpha-D-manno-Heptose 1,7-bisphosphate + H2O <=> D-glycero-alpha-D-manno-Heptose 1-phosphate + Orthophosphate (R09771, EC 3.1.3.83). Catalysed by D-glycero-D-manno-heptose 1,7-bisphosphate phosphatase: MAIC_46470.
  D-Glucose 1-phosphate => ADP-glucose. ATP + D-Glucose 1-phosphate <=> Diphosphate + ADP-glucose (R00948, EC 2.7.7.27). Catalysed by glucose-1-phosphate adenylyltransferase: glgC (MAIC_41720).
  dTDP-6-deoxy-beta-L-talose <=> dTDP-L-rhamnose (R10279, EC 5.1.3.25). Catalysed by dTDP-L-rhamnose 4-epimerase: MAIC_39730, galE3 (MAIC_48360).
  alpha-D-Glucose 6-phosphate <=> D-Fructose 6-phosphate (R13199, EC 5.3.1.9). Catalysed by glucose-6-phosphate isomerase: pgi (MAIC_09340).
  UDP-L-arabinose <=> UDP-L-arabinofuranose (R09009, EC 5.4.99.9). Catalysed by UDP-galactopyranose mutase: glf.

## Modules complete in this genome
  UDP-Glc biosynthesis, Glc => UDP-Glc (M00549)
  dTDP-L-Rha biosynthesis, Glc-1P => dTDP-L-Rha (M00793)
  UDP-GlcNAc biosynthesis, prokaryotes, Fru-6P => UDP-GlcNAc (M00909)
  UDP-MurNAc biosynthesis, Fru-6P => UDP-MurNAc (M00995)
  UDP-GlcA/GalA biosynthesis, UDP-Glc => UDP-GlcA => UDP-GalA (M00999)
  UDP-Galf biosynthesis, UDP-Glc => UDP-Galf (M01004)
  GDP-Man biosynthesis, Fru-6P => GDP-Man (M01000)
  GDP-D-Rha biosynthesis, GDP-Man => GDP-D-Rha (M01018)
